MegaModel for ASV00008 from 14 GCFs (ModelSEED/ProjectNotebooks): Alanine and Aspartate Metabolism
Organism: an organism or community that the file does not name
5 reactions and 4 genes.
The model file names no subsystems; reactions are grouped by the subsystem or pathway that their identifiers have in BiGG, VMH, KEGG or MetaCyc, so a group may be only a fragment of its pathway.

- L-alanine <=> D-alanine in the cytosol. Alanine Racemase (EC 5.1.1.1), encoded by 575604.3.1285.peg.
- 2 D-alanine + ATP => D-Alanyl-D-alanine + ADP + H+ + phosphate in the cytosol. D-alanine--D-alanine ligase (EC 6.3.2.4), no gene assigned.
- L-aspartate + ATP + L-glutamine + H2O => L-asparagine + AMP + L-glutamate + H+ + Diphosphate in the cytosol. Asparagine Synthase (Glutamine-Hydrolysing) (EC 6.3.5.4), encoded by 575604.3.1416_11.peg.
- 2-Oxoglutarate + L-aspartate <=> Oxaloacetate + L-glutamate in the cytosol. Aspartate Transaminase (EC 2.6.1.1), encoded by 575604.3.707.peg.
- L-aspartate + ATP + Ammonium => AMP + L-asparagine + H+ + Diphosphate in the cytosol. asparagine synthetase (EC 6.3.1.1), encoded by 575604.3.1660.peg.